Organism: Saccharomyces cerevisiae S288C
Source: YMDB

Proteins:
Probable 1-acyl-sn-glycerol-3-phosphate acyltransferase (SLC1, YDL052C, P33333); Glycerol-3-phosphate O-acyltransferase 1 (GPT1, YBL011W, P32784); Glycerol-3-phosphate O-acyltransferase 2 (GPT2, YKR067W, P36148); Lysophospholipid acyltransferase (ALE1, YOR175C, Q08548); CDP-diacylglycerol--glycerol-3-phosphate 3-phosphatidyltransferase (PGS1, YCL004W, P25578); Phosphatidate cytidylyltransferase (CDS1, YBR029C, P38221); Cardiolipin synthase (CRD1, YDL142C, Q07560); Lipase 5 (TGL5, YOR081C, Q12043); Lipase 4 (TGL4, YKR089C, P36165); Phosphatidylglycerophosphatase GEP4, mitochondrial (GEP4, YHR100C, P38812); Taz1p (N1NWI7); Cld1p (N1P9W4); Mitochondrial distribution and morphology protein 35 (MDM35, YKL053C-A, O60200); Mitochondrial distribution and morphology protein 10 (MDM10, YAL010C, P18409); Maintenance of mitochondrial morphology protein 1 (MMM1, YLL006W, P41800); Mitochondrial distribution and morphology protein 34 (MDM34, YGL219C, P53083); Phosphatidate cytidylyltransferase, mitochondrial (TAM41, YGR046W, P53230); Protein UPS1, mitochondrial (UPS1, YLR193C, Q05776); Lysophosphatidic acid:oleoyl-CoA acyltransferase 1 (LOA1, YPR139C, Q06508); Mitochondrial distribution and morphology protein 12 (MDM12, YOL009C, Q92328)

Metabolites:
Coenzyme A; Glycerol 3-phosphate; Pyrophosphate; LPA(16:0/0:0); Cytidine triphosphate; Palmityl-CoA; Dihydroxyacetone phosphate; Cytidine monophosphate; NADPH; NADP; hexadec-2-enoyl-CoA; palmitoyl-CoA; hydron; water; phosphate; PA(16:0/16:1(9Z)); CL(14:1(11Z)/14:1(11Z)/16:1(9Z)/18:1(9Z)); 1-MLCL(0:0/16:0/16:0/16:0); 2-MLCL(16:0/16:0/16:0/0:0); CDP-DG(14:1(11Z)/14:1(11Z)); CDP-DG(16:1(9Z)/18:1(9Z)); PA(14:1(11Z)/14:1(11Z)); PGP(16:0/16:0); PG(16:0/16:0); Glycerone phosphate

Reactions of these enzymes among the pathway's metabolites:
1. PA(14:1(11Z)/14:1(11Z)) + Hydrogen Ion + Cytidine triphosphate => Pyrophosphate + CDP-DG(14:1(11Z)/14:1(11Z)); enzyme: Phosphatidate cytidylyltransferase (CDS1), Phosphatidate cytidylyltransferase, mitochondrial (TAM41)
2. CDP-DG(14:1(11Z)/14:1(11Z)) + Glycerol 3-phosphate => PGP(16:0/16:0) + Hydrogen Ion + Cytidine monophosphate; enzyme: CDP-diacylglycerol--glycerol-3-phosphate 3-phosphatidyltransferase (PGS1)
3. PGP(16:0/16:0) + water => phosphate + PG(16:0/16:0); enzyme: Phosphatidylglycerophosphatase GEP4, mitochondrial (GEP4)
4. PG(16:0/16:0) + CDP-DG(16:1(9Z)/18:1(9Z)) => Cytidine monophosphate + Hydrogen Ion + CL(14:1(11Z)/14:1(11Z)/16:1(9Z)/18:1(9Z)); enzyme: Cardiolipin synthase (CRD1)
5. CL(14:1(11Z)/14:1(11Z)/16:1(9Z)/18:1(9Z)) => 1-MLCL(0:0/16:0/16:0/16:0); enzyme: Cld1p (N1P9W4)
6. 2-MLCL(16:0/16:0/16:0/0:0) => CL(14:1(11Z)/14:1(11Z)/16:1(9Z)/18:1(9Z)); enzyme: Taz1p (N1NWI7)

Pathway: Cardiolipin Biosynthesis CL(14:1(11Z)/14:1(11Z)/16:1(9Z)/18:1(9Z)) (PW009428)